# Nucleotide metabolism - Pandoraea sp. XJJ-1
KEGG pathway panx01232
Organism: Pandoraea sp. XJJ-1 (Prokaryotes > Bacteria > Betaproteobacteria > Pandoraea)
Derived from the reference map by orthology, which does not show that the pathway is active here.
Only part of this genome's gene assignments is listed here.
Class: Pathway map

Guanine ribonucleotide biosynthesis, IMP => GDP,GTP (module M00050, complete in this genome)
1) IMP => Xanthosine 5'-phosphate. IMP + NAD+ + H2O <=> Xanthosine 5'-phosphate + NADH + H+ (R01130, EC 1.1.1.205). Catalysed by IMP dehydrogenase: guaB (OYT13_10250).
2) Xanthosine 5'-phosphate => GMP. ATP + Xanthosine 5'-phosphate + Ammonia <=> AMP + Diphosphate + GMP (R01230, EC 6.3.5.2). Catalysed by GMP synthase (glutamine-hydrolysing): guaA (OYT13_10260). Alternatively: ATP + Xanthosine 5'-phosphate + L-Glutamine + H2O <=> AMP + Diphosphate + GMP + L-Glutamate (R01231, EC 6.3.5.2). Catalysed by GMP synthase (glutamine-hydrolysing): guaA.
3) GMP <=> GDP. ATP + GMP <=> ADP + GDP (R00332, EC 2.7.4.8). Catalysed by guanylate kinase: gmk (OYT13_14645).
4) GDP <=> GTP. ATP + GDP <=> ADP + GTP (R00330, EC 2.7.4.6). Catalysed by nucleoside-diphosphate kinase: ndk (OYT13_09070).

Pyrimidine deoxyribonucleotide biosynthesis, UDP => dTTP (module M00938, complete in this genome)
1) UDP <=> dUDP. Reaction R02018.
2) dUDP <=> dUTP. ATP + dUDP <=> ADP + dUTP (R02331, EC 2.7.4.6). Catalysed by nucleoside-diphosphate kinase: ndk.
3) dUTP => dUMP. dUTP + H2O <=> dUMP + Diphosphate (R02100, EC 3.6.1.23). Catalysed by dUTP diphosphatase: dut (OYT13_19425).
4) dUMP => dTMP. Reaction R02101 or R06613.
5) dTMP => dTDP. ATP + dTMP <=> ADP + dTDP (R02094, EC 2.7.4.9). Catalysed by dTMP kinase: tmk (OYT13_12905).
6) dTDP <=> dTTP. ATP + dTDP <=> ADP + dTTP (R02093, EC 2.7.4.6). Catalysed by nucleoside-diphosphate kinase: ndk.

Adenine ribonucleotide biosynthesis, IMP => ADP,ATP (module M00049, complete in this genome)
1) IMP => N6-(1,2-Dicarboxyethyl)-AMP. Reaction R01135.
2) N6-(1,2-Dicarboxyethyl)-AMP => AMP. N6-(1,2-Dicarboxyethyl)-AMP <=> Fumarate + AMP (R01083, EC 4.3.2.2). Catalysed by adenylosuccinate lyase: purB (OYT13_04135).
3) AMP <=> ADP. ATP + AMP <=> 2 ADP (R00127, EC 2.7.4.3). Catalysed by adenylate kinase: adk (OYT13_19550).
4) ADP <=> ATP. ATP + NDP <=> ADP + Nucleoside triphosphate (R00331, EC 2.7.4.6). Catalysed by nucleoside-diphosphate kinase: ndk.

Deoxyribonucleotide biosynthesis, ADP/GDP/CDP/UDP => dATP/dGTP/dCTP/dUTP (module M00053, partly present)
1) ADP => dADP. Reaction R02017.
2) dADP <=> dATP. ATP + dADP <=> ADP + dATP (R01137, EC 2.7.4.6). Catalysed by nucleoside-diphosphate kinase: ndk.
3) New starting compound: GDP => dGDP. Reaction R02019.
4) dGDP <=> dGTP. ATP + dGDP <=> ADP + dGTP (R01857, EC 2.7.4.6). Catalysed by nucleoside-diphosphate kinase: ndk.
5) New starting compound: CDP => dCDP. Reaction R02024.
6) dCDP <=> dCTP. ATP + dCDP <=> ADP + dCTP (R02326, EC 2.7.4.6). Catalysed by nucleoside-diphosphate kinase: ndk.
7) New starting compound: UDP <=> dUDP. Reaction R02018.
8) dUDP <=> dUTP. Reaction R02331 (ndk), as in step 2 of module M00938.

Adenine ribonucleotide degradation, AMP => Urate (module M00958, partly present)
1) AMP => IMP. Reaction R00181.
2) IMP => Inosine. IMP + H2O <=> Inosine + Orthophosphate (R01126, EC 3.1.3.5). Catalysed by 5'/3'-nucleotidase: surE (OYT13_09035).
3) From the substrate of step 1: AMP => Adenosine. AMP + H2O <=> Adenosine + Orthophosphate (R00183, EC 3.1.3.5). Catalysed by 5'/3'-nucleotidase: surE.
4) Adenosine => Inosine. Adenosine + H2O <=> Inosine + Ammonia (R01560, EC 3.5.4.4). Catalysed by purine-nucleoside/S-methyl-5'-thioadenosine phosphorylase / adenosine deaminase: pgeF (OYT13_13495).
5) Inosine <=> Hypoxanthine. Inosine + Orthophosphate <=> Hypoxanthine + alpha-D-Ribose 1-phosphate (R01863, EC 2.4.2.1). Catalysed by purine-nucleoside/S-methyl-5'-thioadenosine phosphorylase / adenosine deaminase: pgeF.
6) Hypoxanthine => Xanthine. Reaction R01768 or R01769.
7) Xanthine => Urate. Reaction R02103 or R02107.

Pyrimidine ribonucleotide biosynthesis, UMP => UDP/UTP,CDP/CTP (module M00052, partly present)
1) UMP <=> UDP. ATP + UMP <=> ADP + UDP (R00158, EC 2.7.4.22). Catalysed by uridylate kinase: pyrH (OYT13_10140).
2) UDP <=> UTP. ATP + UDP <=> ADP + UTP (R00156, EC 2.7.4.6). Catalysed by nucleoside-diphosphate kinase: ndk.
3) UTP => CTP. Reaction R00571 or R00573.
4) CTP <=> CDP. ATP + CDP <=> ADP + CTP (R00570, EC 2.7.4.6). Catalysed by nucleoside-diphosphate kinase: ndk.

Guanine ribonucleotide degradation, GMP => Urate (module M00959, partly present)
1) GMP => Guanosine. GMP + H2O <=> Guanosine + Orthophosphate (R01227, EC 3.1.3.5). Catalysed by 5'/3'-nucleotidase: surE.
2) Guanosine <=> Guanine. Guanosine + Orthophosphate <=> Guanine + alpha-D-Ribose 1-phosphate (R02147, EC 2.4.2.1). Catalysed by purine-nucleoside/S-methyl-5'-thioadenosine phosphorylase / adenosine deaminase: pgeF.
3) Guanine => Xanthine. Guanine + H2O <=> Xanthine + Ammonia (R01676, EC 3.5.4.3). Catalysed by guanine deaminase: guaD (OYT13_16535).
4) Xanthine => Urate. Reaction R02103 or R02107.

Further reactions
dGMP => Deoxyguanosine. dGMP + H2O <=> Deoxyguanosine + Orthophosphate (R01968, EC 3.1.3.5). Catalysed by 5'/3'-nucleotidase: surE.
dGMP <=> dGDP. ATP + dGMP <=> ADP + dGDP (R02090, EC 2.7.4.8). Catalysed by guanylate kinase: gmk.
Uracil => UMP. UMP + Diphosphate <=> Uracil + 5-Phospho-alpha-D-ribose 1-diphosphate (R00966, EC 2.4.2.9). Catalysed by uracil phosphoribosyltransferase: upp (OYT13_18910).
UMP => Uridine. UMP + H2O <=> Uridine + Orthophosphate (R00963, EC 3.1.3.5). Catalysed by 5'/3'-nucleotidase: surE.
CMP => Cytidine. CMP + H2O <=> Cytidine + Orthophosphate (R00511, EC 3.1.3.5). Catalysed by 5'/3'-nucleotidase: surE.
CMP <=> CDP. ATP + CMP <=> ADP + CDP (R00512, EC 2.7.4.25). Catalysed by CMP/dCMP kinase: cmk (OYT13_05625).
dUMP => dUDP. ATP + dUMP <=> ADP + dUDP (R02098, EC 2.7.4.9). Catalysed by dTMP kinase: tmk.
dUMP => Deoxyuridine. dUMP + H2O <=> Deoxyuridine + Orthophosphate (R02102, EC 3.1.3.5). Catalysed by 5'/3'-nucleotidase: surE.
dCMP => Deoxycytidine. dCMP + H2O <=> Deoxycytidine + Orthophosphate (R01664, EC 3.1.3.5). Catalysed by 5'/3'-nucleotidase: surE.
dCMP <=> dCDP. ATP + dCMP <=> ADP + dCDP (R01665, EC 2.7.4.25). Catalysed by CMP/dCMP kinase: cmk.
dCTP => dUTP. dCTP + H2O <=> dUTP + Ammonia (R02325, EC 3.5.4.13). Catalysed by dCTP deaminase: dcd (OYT13_05865).
dTMP => Thymidine. dTMP + H2O <=> Thymidine + Orthophosphate (R01569, EC 3.1.3.5). Catalysed by 5'/3'-nucleotidase: surE.
Thymidine <=> Thymine. Thymidine + Orthophosphate <=> Thymine + 2-Deoxy-D-ribose 1-phosphate (R01570, EC 2.4.2.4). Catalysed by thymidine phosphorylase: OYT13_12085.
Adenosine <=> Adenine. Adenosine + Orthophosphate <=> Adenine + alpha-D-Ribose 1-phosphate (R01561, EC 2.4.2.1). Catalysed by purine-nucleoside/S-methyl-5'-thioadenosine phosphorylase / adenosine deaminase: pgeF.
Xanthosine 5'-phosphate => Xanthosine. Xanthosine 5'-phosphate + H2O <=> Xanthosine + Orthophosphate (R02719, EC 3.1.3.5). Catalysed by 5'/3'-nucleotidase: surE.
XTP => Xanthosine 5'-phosphate. XTP + H2O <=> Xanthosine 5'-phosphate + Diphosphate (R02720, EC 3.6.1.66). Catalysed by XTP/dITP diphosphohydrolase: rdgB (OYT13_14660).
dIDP <=> dITP. ATP + dIDP <=> ADP + dITP (R03530, EC 2.7.4.6). Catalysed by nucleoside-diphosphate kinase: ndk.
dITP => 2'-Deoxyinosine 5'-phosphate. dITP + H2O <=> 2'-Deoxyinosine 5'-phosphate + Diphosphate (R03531, EC 3.6.1.66). Catalysed by XTP/dITP diphosphohydrolase: rdgB.
2'-Deoxyinosine 5'-phosphate => Deoxyinosine. 2'-Deoxyinosine 5'-phosphate + H2O <=> Deoxyinosine + Orthophosphate (R12958, EC 3.1.3.5). Catalysed by 5'/3'-nucleotidase: surE.
IDP <=> ITP. ATP + IDP <=> ADP + ITP (R00722, EC 2.7.4.6). Catalysed by nucleoside-diphosphate kinase: ndk.
dAMP <=> dADP. ATP + dAMP <=> ADP + dADP (R01547, EC 2.7.4.3). Catalysed by adenylate kinase: adk.
dAMP => Deoxyadenosine. dAMP + H2O <=> Deoxyadenosine + Orthophosphate (R02088, EC 3.1.3.5). Catalysed by 5'/3'-nucleotidase: surE.

Modules complete in this genome
Adenine ribonucleotide biosynthesis, IMP => ADP,ATP (M00049)
Guanine ribonucleotide biosynthesis, IMP => GDP,GTP (M00050)
Pyrimidine deoxyribonucleotide biosynthesis, UDP => dTTP (M00938)
